Path2Models BMID000000142141: Xylene degradation
Organism: Klebsiella pneumoniae subsp. pneumoniae 1084
18 reactions and 12 genes.
The model assigns no subsystems; reactions are grouped by the KEGG pathway of their KEGG reaction, so a group may be only a fragment of its pathway. Arrows are two-way because the pipeline did not curate directions.

- H2O + 2-Hydroxy-2,4-pentadienoate <-> 4-hydroxy-2-oxopentanoate in the intracellular. R02601 (EC 4.2.1.-, 4.2.1.80), encoded by A79E_2125.
- pyruvate + acetaldehyde <-> 4-hydroxy-2-oxopentanoate in the intracellular. 4-hydroxy-2-oxopentanoate pyruvate-lyase (acetaldehyde-forming) (EC 4.1.3.39), encoded by A79E_2127.
- H(+) + p-toluate + dioxygen + NADPH <-> cis-1,2-dihydroxy-4-methylcyclohexa-3,5-diene-1-carboxylate + NADP(+) in the intracellular. R05291 (EC 1.14.12.-), encoded by A79E_2373 or A79E_2374 or A79E_2375.
- H(+) + NADH(2-) + p-toluate + dioxygen <-> cis-1,2-dihydroxy-4-methylcyclohexa-3,5-diene-1-carboxylate + NAD(+) in the intracellular. R05290 (EC 1.14.12.-, 1.14.12.10), encoded by A79E_2373 or A79E_2374 or A79E_2375.
- H(+) + NADH(2-) + CO(2) + 4-methylcatechol <-> H(+) + cis-1,2-dihydroxy-4-methylcyclohexa-3,5-diene-1-carboxylate + NAD(+) in the intracellular. cis-1,2-Dihydroxy-4-methylcyclohexa-3,5-diene-1-carboxylate:NAD+ oxidoreductase (decarboxylating) (EC 1.3.1.67), encoded by A79E_2376.
- CO(2) + NADPH + 4-methylcatechol <-> cis-1,2-dihydroxy-4-methylcyclohexa-3,5-diene-1-carboxylate + NADP(+) in the intracellular. cis-1,2-Dihydroxy-4-methylcyclohexa-3,5-diene-1-carboxylate:NADP+ oxidoreductase (decarboxylating) (EC 1.3.1.67), encoded by A79E_2376.
- H(+) + NADH(2-) + acetyl-CoA(4-) <-> CoA + acetaldehyde + NAD(+) in the intracellular. acetaldehyde:NAD+ oxidoreductase (CoA-acetylating) (EC 1.2.1.10), encoded by A79E_1310 or A79E_2038 or A79E_2126.
- H(+) + NADH(2-) + propionyl-CoA(4-) <-> CoA + NAD(+) + propanal in the intracellular. propanal:NAD+ oxidoreductase (CoA-acylating) (EC 1.2.1.10, 1.2.1.27), encoded by A79E_0893.
- H(+) + NADH(2-) + dioxygen + o-toluate <-> 1,6-dihydroxy-2-methylcyclohexa-2,4-diene-1-carboxylate + NAD(+) in the intracellular. R05428 (EC 1.14.12.-), encoded by A79E_2373 or A79E_2374 or A79E_2375.
- 1,6-dihydroxy-2-methylcyclohexa-2,4-diene-1-carboxylate + NAD(+) <-> NADH(2-) + 3-methylcatechol + CO(2) in the intracellular. 1,2-Dihydroxy-6-methylcyclohexa-3,5-dienecarboxylate:NAD+ oxidoreductase (decarboxylating) (EC 1.3.1.68), encoded by A79E_2376.
- H(+) + NAD(+) + 1,2-Dihydroxy-3-methylcyclohexa-3,5-dienecarboxylate <-> H(+) + NADH(2-) + 3-methylcatechol + CO(2) in the intracellular. 1,6-dihydroxy-5-methylcyclohexa-2,4-dienecarboxylate:NAD+ oxidoreductase (decarboxylating) (EC 1.3.1.-), encoded by A79E_2376.
- H(+) + NADH(2-) + dioxygen + m-toluate <-> NAD(+) + 1,2-Dihydroxy-3-methylcyclohexa-3,5-dienecarboxylate in the intracellular. R05665 (EC 1.14.12.-, 1.14.12.10), encoded by A79E_2373 or A79E_2374 or A79E_2375.
- H(+) + NADH(2-) + p-tolualdehyde <-> 4-methylbenzyl alcohol + NAD(+) in the intracellular. 4-Methylbenzyl alcohol:NAD+ oxidoreductase (EC 1.1.1.90), encoded by A79E_2303.
- H(+) + NADH(2-) + m-tolualdehyde <-> 3-methylbenzyl alcohol + NAD(+) in the intracellular. R05347 (EC 1.1.1.90), encoded by A79E_2303.
- H(+) + NADH(2-) + o-tolualdehyde <-> 2-Methylbenzyl alcohol + NAD(+) in the intracellular. R05348 (EC 1.1.1.90), encoded by A79E_2303.
- pyruvate + propanal <-> 4-hydroxy-2-oxohexanoate in the intracellular. R05298 (EC 4.1.3.-, 4.1.3.39), encoded by A79E_2127.
- 2-Hydroxy-cis-hex-2,4-dienoate + H2O <-> 4-hydroxy-2-oxohexanoate in the intracellular. R05297 (EC 4.2.1.132, 4.2.1.80), encoded by A79E_2125.
- 2-Hydroxy-5-methyl-cis,cis-muconate <-> 5-methyl-2-oxo-3-hexene-1,6-dioate in the intracellular. 2-Hydroxy-5-methyl-cis,cis-muconate 2-Oxo-5-methyl-cis-muconate isomerase (EC 5.3.2.-), encoded by A79E_2356.

Genes: A79E_2127, A79E_2125, A79E_1310, A79E_2038, A79E_2126, A79E_0893, A79E_2373, A79E_2374, A79E_2375, A79E_2376, A79E_2303, A79E_2356